SRR22360836_bin.7 (ParkinsonLab/Chicken_microbiome): glycogen degradation I
Organism: an organism or community that the file does not name
5 reactions and 1 gene.

1. alpha-D-Glucose 1-phosphate 1,6-phosphomutase (rxn00704_c0), EC 5.4.2.2, 2.7.5.1
   Glucose-1-phosphate ⇌ D-glucose-6-phosphate  (cytosol)
   Genes: k141_7834_4_1056

2. D-Ribose 1,5-phosphomutase (rxn00778_c0), EC 5.4.2.2, 2.7.5.1
   Ribose 1-phosphate ⇌ ribose-5-phosphate  (cytosol)
   Genes: k141_7834_4_1056

3. alpha-D-Hexose 1-phosphate 1,6-phosphomutase (rxn02379_c0), EC 5.4.2.2, 2.7.5.1
   alpha-D-Hexose 1-phosphate ⇌ alpha-D-Hexose 6-phosphate  (cytosol)
   Genes: k141_7834_4_1056

4. alpha-D-glucose 1,6-phosphomutase (rxn12204_c0), EC 5.4.2.2, 2.7.5.1
   Glucose-1-phosphate ⇌ beta-D-Glucose 6-phosphate  (cytosol)
   Genes: k141_7834_4_1056

5. D-Ribose 1,5-phosphomutase (rxn15115_c0), EC 5.4.2.2, 2.7.5.1
   Ribose 1-phosphate ⇌ alpha-D-Ribose 5-phosphate  (cytosol)
   Genes: k141_7834_4_1056